One subsystem of 281310.6 (emmamglass/PATHGENN), a genome-scale metabolic model of Haemophilus influenzae 86-028NP: 10 reactions and 11 genes.
The model file names no subsystems; reactions are grouped by the subsystem or pathway that their identifiers have in BiGG, VMH, KEGG or MetaCyc, so a group may be only a fragment of its pathway.
The model names genes by KEGG entries, such as hit:NTHI0182. These are probably homologs, not this organism's own genes.

- N-Succinyl-L-2,6-diaminopimelate + H2O ⇌ Succinate + LL-2,6-Diaminopimelate in the cytosol. N-Succinyl-LL-2,6-diaminoheptanedioate amidohydrolase (EC 3.5.1.18), encoded by hit:NTHI0182.
- LL-2,6-Diaminopimelate ⇌ meso-2,6-Diaminopimelate in the cytosol. DAPE (EC 5.1.1.7), encoded by hin:HI0750.
- meso-2,6-Diaminopimelate + H+ → L-Lysine + CO2 in the cytosol. DAP-decarboxylase (EC 4.1.1.20), encoded by hit:NTHI0884.
- ATP + meso-2,6-Diaminopimelate + UDP-N-acetylmuramoyl-L-alanyl-D-glutamate → UDP-N-acetylmuramoyl-L-alanyl-D-gamma-glutamyl-meso-2-6-diaminopimelate + ADP + Phosphate + H+ in the cytosol. Udp-N-Acetylmuramoyl-L-Alanyl-D-Glutamate:(L)-Meso-2,6-Diaminoheptanedioate Gamma-Ligase (Adp-Forming) (EC 6.3.2.13), encoded by hit:NTHI1300.
- Ala-Ala + UDP-N-acetylmuramoyl-L-alanyl-D-gamma-glutamyl-meso-2-6-diaminopimelate + ATP ⇌ UDP-N-acetylmuramoyl-L-alanyl-D-glutamyl-6-carboxy-L-lysyl-D-alanyl- D-alanine + ADP + Phosphate + H+ in the cytosol. UDP-N-acetylmuramoyl-L-alanyl-D-glutamyl-meso-2,6-diaminopimeloyl-D-alanyl-D-alanine synthetase (EC 6.3.2.10, 6.3.2.15), encoded by thu:AC731_011185 or halk:CUU95_12670 or hit:NTHI1301 or hmo:HM1_1592.
- N-acetyl-LL-2,6-diaminopimelate + H2O ⇌ LL-2,6-Diaminopimelate + Acetate in the cytosol. N6-Acetyl-LL-2,6-diaminoheptanedioate amidohydrolase (EC 3.5.1.47), encoded by ble:BleG1_2410.
- tetrahydrodipicolinate + H2O + Succinyl-CoA ⇌ N-Succinyl-L-2-amino-6-oxopimelate + CoA in the cytosol. Succinyl-Coa:2,3,4,5-Tetrahydropyridine-2,6-Dicarboxylate N-Succinyltransferase (EC 2.3.1.117), encoded by hit:NTHI1406.
- 2-Oxoglutarate + N-Succinyl-L-2,6-diaminopimelate ⇌ L-Glutamate + N-Succinyl-L-2-amino-6-oxopimelate in the cytosol. N-Succinyl-L-2,6-Diaminoheptanedioate:2-Oxoglutarate Amino-Transferase (EC 2.6.1.17), no gene assigned.
- NAD + tetrahydrodipicolinate ⇌ Dihydrodipicolinate + NADH + H+ in the cytosol. (S)-2,3,4,5-tetrahydropyridine-2,6-dicarboxylate:NAD(P)+ oxidoreductase (EC 1.3.1.26), encoded by hit:NTHI1621.
- NADP + tetrahydrodipicolinate ⇌ NADPH + H+ + Dihydrodipicolinate in the cytosol. (S)-2,3,4,5-tetrahydropyridine-2,6-dicarboxylate:NAD(P)+ oxidoreductase (EC 1.3.1.26), encoded by hit:NTHI1621.

Subsystem: Lysine biosynthesis